# De Novo Triacylglycerol Biosynthesis TG(15:0/22:0/20:4(5Z,8Z,11Z,14Z)) (SMP0151473)

Organism: Bos taurus
Category: Metabolite Pathway / Metabolic
Propagated by homology from SMP0017065

## Summary
A triglyceride (TG, triacylglycerol, TAG, or triacylglyceride) is an ester derived from glycerol and three fatty acids. Triglycerides are the main constituents of body fat in humans and other animals, as well as vegetable fat. They are also present in the blood to enable the bidirectional transference of adipose fat and blood glucose from the liver, and are a major component of human skin oils. (Wikipedia) De novo biosynthesis of triglycerides is also known as the phosphatidic acid pathway, and it is mainly associated with the liver and adipose tissue. All membrane-localized enzymes are coloured dark green in the image. First, dihydroxyacetone phosphate (or glycerone phosphate) from glycolysis is used by the cytosolic enzyme glycerol-3-phosphate dehydrogenase [NAD(+)] to synthesize sn-glycerol 3-phosphate. Second, the mitochondrial outer membrane enzyme glycerol-3-phosphate acyltransferase esterifies an acyl-group to the sn-1 position of sn-glycerol 3-phosphate to form 1-acyl-sn-glycerol 3-phosphate (lysophosphatidic acid or LPA). The next three steps are localized to the endoplasmic reticulum membrane. The enzyme 1-acyl-sn-glycerol-3-phosphate acyltransferase converts LPA into phosphatidic acid (1,2-diacyl-sn-glycerol 3-phosphate) by esterifying an acyl-group to the sn-2 position of the glycerol backbone. Next, magnesium-dependent phosphatidate phosphatase catalyzes the conversion of phosphatidic acid into diacylglycerol. Last, the enzyme diacylglycerol O-acyltransferase synthesizes triacylglycerol from diacylglycerol and a fatty acyl-CoA.

## Reactions among these elements
1. Dihydroxyacetone phosphate + NADH => Glycerol 3-phosphate + NAD; enzyme: Glycerol-3-phosphate dehydrogenase [NAD(+)], cytoplasmic (GPD1)
2. Pentadecanoyl-CoA + Glycerol 3-phosphate => Coenzyme A + LysoPA(15:0/0:0); enzyme: Glycerol-3-phosphate acyltransferase (GNPAT), glycerol-3-phosphate acyltransferase
3. LysoPA(15:0/0:0) + Docosanoyl-CoA => Coenzyme A + PA(15:0/22:0); enzyme: 1-Acyl-sn-glycerol-3-phosphate acyltransferase (AGPAT1)
4. PA(15:0/22:0) + Water => DG(15:0/22:0/0:0) + Phosphate; enzyme: Phosphatidate phosphatase
5. DG(15:0/22:0/0:0) + Arachidonyl-CoA => TG(15:0/22:0/20:4(5Z,8Z,11Z,14Z)) + Coenzyme A; enzyme: Diacylglycerol O-acyltransferase

## Proteins
Glycerol-3-phosphate dehydrogenase [NAD(+)], cytoplasmic (GPD1, Q5EA88)

## Metabolites
Arachidonyl-CoA; Coenzyme A; DG(15:0/22:0/0:0); Dihydroxyacetone phosphate; Docosanoyl-CoA; Glycerol 3-phosphate; Hydrogen Ion; LysoPA(15:0/0:0); NAD; NADH; PA(15:0/22:0); Pentadecanoyl-CoA; Phosphate; TG(15:0/22:0/20:4(5Z,8Z,11Z,14Z)); Water

## References
PMID 16305752, PMID 16276094, PMID 11860120, PMID 19393038, PMID 11827942, PMID 12077321